A KEGG organism pathway
Organism: Fulvivirga ligni (Prokaryotes > Bacteria > Bacteroidota > Fulvivirga) (part 2 of 7)
Derived from the reference map by orthology, which does not show that the pathway is active here.

## Reaction sequence 9
Step 1: 5-Phospho-alpha-D-ribose 1-diphosphate <=> 1-(5-Phospho-D-ribosyl)-ATP. 1-(5-Phospho-D-ribosyl)-ATP + Diphosphate <=> ATP + 5-Phospho-alpha-D-ribose 1-diphosphate (R01071, EC 2.4.2.17). Catalysed by ATP phosphoribosyltransferase: hisG (LVD16_21570).
Step 2: 1-(5-Phospho-D-ribosyl)-ATP <=> Phosphoribosyl-AMP. 1-(5-Phospho-D-ribosyl)-ATP + H2O <=> Phosphoribosyl-AMP + Diphosphate (R04035, EC 3.6.1.31). Catalysed by phosphoribosyl-AMP cyclohydrolase / phosphoribosyl-ATP pyrophosphohydrolase: hisIE (LVD16_21605).
Step 3: Phosphoribosyl-AMP <=> 5-(5-Phospho-D-ribosylaminoformimino)-1-(5-phosphoribosyl)-imidazole-4-carboxamide. Phosphoribosyl-AMP + H2O <=> 5-(5-Phospho-D-ribosylaminoformimino)-1-(5-phosphoribosyl)-imidazole-4-carboxamide (R04037, EC 3.5.4.19). Catalysed by phosphoribosyl-AMP cyclohydrolase / phosphoribosyl-ATP pyrophosphohydrolase: hisIE.
Step 4: 5-(5-Phospho-D-ribosylaminoformimino)-1-(5-phosphoribosyl)-imidazole-4-carboxamide <=> N-(5'-Phospho-D-1'-ribulosylformimino)-5-amino-1-(5''-phospho-D-ribosyl)-4-imidazolecarboxamide (R04640, EC 5.3.1.16). Catalysed by phosphoribosylformimino-5-aminoimidazole carboxamide ribotide isomerase: LVD16_05020, hisA (LVD16_21595).
Step 5: N-(5'-Phospho-D-1'-ribulosylformimino)-5-amino-1-(5''-phospho-D-ribosyl)-4-imidazolecarboxamide <=> D-erythro-1-(Imidazol-4-yl)glycerol 3-phosphate. N-(5'-Phospho-D-1'-ribulosylformimino)-5-amino-1-(5''-phospho-D-ribosyl)-4-imidazolecarboxamide + L-Glutamine <=> D-erythro-1-(Imidazol-4-yl)glycerol 3-phosphate + 1-(5'-Phosphoribosyl)-5-amino-4-imidazolecarboxamide + L-Glutamate (R04558, EC 4.3.2.10). Catalysed by imidazole glycerol-phosphate synthase subunit HisF: hisF (LVD16_21600); imidazole glycerol-phosphate synthase subunit HisH: hisH (LVD16_21590).
Step 6: D-erythro-1-(Imidazol-4-yl)glycerol 3-phosphate <=> 3-(Imidazol-4-yl)-2-oxopropyl phosphate. D-erythro-1-(Imidazol-4-yl)glycerol 3-phosphate <=> 3-(Imidazol-4-yl)-2-oxopropyl phosphate + H2O (R03457, EC 4.2.1.19). Catalysed by imidazoleglycerol-phosphate dehydratase / histidinol-phosphatase: hisB (LVD16_21585).
Step 7: 3-(Imidazol-4-yl)-2-oxopropyl phosphate <=> L-Histidinol phosphate. L-Histidinol phosphate + 2-Oxoglutarate <=> 3-(Imidazol-4-yl)-2-oxopropyl phosphate + L-Glutamate (R03243, EC 2.6.1.9). Catalysed by histidinol-phosphate aminotransferase: LVD16_06470, hisC (LVD16_21580).
Step 8: L-Histidinol phosphate <=> L-Histidinol. L-Histidinol phosphate + H2O <=> L-Histidinol + Orthophosphate (R03013, EC 3.1.3.15). Catalysed by imidazoleglycerol-phosphate dehydratase / histidinol-phosphatase: hisB.
Step 9: L-Histidinol <=> L-Histidinal. L-Histidinol + NAD+ <=> L-Histidinal + NADH + H+ (R03012, EC 1.1.1.23). Catalysed by histidinol dehydrogenase: hisD (LVD16_21575).
Step 10: L-Histidinal <=> L-Histidine. L-Histidinal + H2O + NAD+ <=> L-Histidine + NADH + H+ (R01163, EC 1.1.1.23). Catalysed by histidinol dehydrogenase: hisD.

## Reaction sequence 10
Step 1: D-Glyceraldehyde 3-phosphate + Pyruvate <=> 1-Deoxy-D-xylulose 5-phosphate. Pyruvate + D-Glyceraldehyde 3-phosphate <=> 1-Deoxy-D-xylulose 5-phosphate + CO2 (R05636, EC 2.2.1.7). Catalysed by 1-deoxy-D-xylulose-5-phosphate synthase: dxs (LVD16_04010).
Step 2: 1-Deoxy-D-xylulose 5-phosphate <=> 2-C-Methyl-D-erythritol 4-phosphate. 2-C-Methyl-D-erythritol 4-phosphate + NADP+ <=> 1-Deoxy-D-xylulose 5-phosphate + NADPH + H+ (R05688, EC 1.1.1.267). Catalysed by 1-deoxy-D-xylulose-5-phosphate reductoisomerase: LVD16_08250.
Step 3: 2-C-Methyl-D-erythritol 4-phosphate <=> 4-(Cytidine 5'-diphospho)-2-C-methyl-D-erythritol. 2-C-Methyl-D-erythritol 4-phosphate + CTP <=> 4-(Cytidine 5'-diphospho)-2-C-methyl-D-erythritol + Diphosphate (R05633, EC 2.7.7.60). Catalysed by 2-C-methyl-D-erythritol 4-phosphate cytidylyltransferase: LVD16_25775.
Step 4: 4-(Cytidine 5'-diphospho)-2-C-methyl-D-erythritol <=> 2-Phospho-4-(cytidine 5'-diphospho)-2-C-methyl-D-erythritol. 4-(Cytidine 5'-diphospho)-2-C-methyl-D-erythritol + ATP <=> 2-Phospho-4-(cytidine 5'-diphospho)-2-C-methyl-D-erythritol + ADP (R05634, EC 2.7.1.148). Catalysed by 4-diphosphocytidyl-2-C-methyl-D-erythritol kinase: ispE (LVD16_19735).
Step 5: 2-Phospho-4-(cytidine 5'-diphospho)-2-C-methyl-D-erythritol <=> 2-C-Methyl-D-erythritol 2,4-cyclodiphosphate. 2-Phospho-4-(cytidine 5'-diphospho)-2-C-methyl-D-erythritol <=> 2-C-Methyl-D-erythritol 2,4-cyclodiphosphate + CMP (R05637, EC 4.6.1.12). Catalysed by 2-C-methyl-D-erythritol 2,4-cyclodiphosphate synthase: ispF (LVD16_01620).
Step 6: 2-C-Methyl-D-erythritol 2,4-cyclodiphosphate <=> 1-Hydroxy-2-methyl-2-butenyl 4-diphosphate. 2-C-Methyl-D-erythritol 2,4-cyclodiphosphate + 2 Reduced ferredoxin <=> 1-Hydroxy-2-methyl-2-butenyl 4-diphosphate + H2O + 2 Oxidized ferredoxin (R08689, EC 1.17.7.1). Catalysed by (E)-4-hydroxy-3-methylbut-2-enyl-diphosphate synthase: ispG (LVD16_13140). Alternatively: 1-Hydroxy-2-methyl-2-butenyl 4-diphosphate + H2O + Oxidized flavodoxin <=> 2-C-Methyl-D-erythritol 2,4-cyclodiphosphate + Reduced flavodoxin (R10859, EC 1.17.7.3). Catalysed by (E)-4-hydroxy-3-methylbut-2-enyl-diphosphate synthase: ispG.
Step 7: 1-Hydroxy-2-methyl-2-butenyl 4-diphosphate <=> Isopentenyl diphosphate. 1-Hydroxy-2-methyl-2-butenyl 4-diphosphate + 2 Reduced ferredoxin + 2 H+ <=> Isopentenyl diphosphate + 2 Oxidized ferredoxin + H2O (R05884, EC 1.17.7.4). Catalysed by 4-hydroxy-3-methylbut-2-en-1-yl diphosphate reductase: LVD16_04460.
Step 8: Isopentenyl diphosphate <=> Dimethylallyl diphosphate (R01123, EC 5.3.3.2). Catalysed by isopentenyl-diphosphate Delta-isomerase: idi (LVD16_12765).

## Reaction sequence 11
Step 1: L-Aspartate <=> 4-Phospho-L-aspartate. ATP + L-Aspartate <=> ADP + 4-Phospho-L-aspartate (R00480, EC 2.7.2.4). Catalysed by aspartate kinase: LVD16_01315, LVD16_07565; bifunctional aspartokinase / homoserine dehydrogenase 1: thrA (LVD16_02700).
Step 2: 4-Phospho-L-aspartate <=> L-Aspartate 4-semialdehyde. L-Aspartate 4-semialdehyde + Orthophosphate + NADP+ <=> 4-Phospho-L-aspartate + NADPH + H+ (R02291, EC 1.2.1.11). Catalysed by aspartate-semialdehyde dehydrogenase: LVD16_04165.
Step 3: L-Aspartate 4-semialdehyde <=> (2S,4S)-4-Hydroxy-2,3,4,5-tetrahydrodipicolinate. L-Aspartate 4-semialdehyde + Pyruvate <=> (2S,4S)-4-Hydroxy-2,3,4,5-tetrahydrodipicolinate + H2O (R10147, EC 4.3.3.7). Catalysed by 4-hydroxy-tetrahydrodipicolinate synthase: dapA (LVD16_13360).
Step 4: (2S,4S)-4-Hydroxy-2,3,4,5-tetrahydrodipicolinate <=> 2,3,4,5-Tetrahydrodipicolinate. 2,3,4,5-Tetrahydrodipicolinate + NAD+ + H2O <=> (2S,4S)-4-Hydroxy-2,3,4,5-tetrahydrodipicolinate + NADH + H+ (R04198, EC 1.17.1.8). Catalysed by 4-hydroxy-tetrahydrodipicolinate reductase: dapB (LVD16_19465). Alternatively: 2,3,4,5-Tetrahydrodipicolinate + NADP+ + H2O <=> (2S,4S)-4-Hydroxy-2,3,4,5-tetrahydrodipicolinate + NADPH + H+ (R04199, EC 1.17.1.8). Catalysed by 4-hydroxy-tetrahydrodipicolinate reductase: dapB.
Step 5: 2,3,4,5-Tetrahydrodipicolinate <=> LL-2,6-Diaminoheptanedioate. LL-2,6-Diaminoheptanedioate + 2-Oxoglutarate <=> 2,3,4,5-Tetrahydrodipicolinate + L-Glutamate + H2O (R07613, EC 2.6.1.83). Catalysed by LL-diaminopimelate aminotransferase: LVD16_22575.
Step 6: LL-2,6-Diaminoheptanedioate <=> meso-2,6-Diaminoheptanedioate (R02735, EC 5.1.1.7). Catalysed by diaminopimelate epimerase: dapF (LVD16_06130).
Step 7: meso-2,6-Diaminoheptanedioate <=> L-Lysine. meso-2,6-Diaminoheptanedioate <=> L-Lysine + CO2 (R00451, EC 4.1.1.20). Catalysed by diaminopimelate decarboxylase: lysA (LVD16_05035), LVD16_17830.

## Reaction sequence 12
Step 1: ADP <=> dADP. dADP + Thioredoxin disulfide + H2O <=> Thioredoxin + ADP (R02017, EC 1.17.4.1). Catalysed by ribonucleoside-diphosphate reductase alpha chain: LVD16_05060; ribonucleoside-diphosphate reductase beta chain: LVD16_05055.
Step 2: dADP <=> dATP. ATP + dADP <=> ADP + dATP (R01137, EC 2.7.4.6). Catalysed by nucleoside-diphosphate kinase: LVD16_06305.
Step 3: New starting compound: GDP <=> dGDP. dGDP + Thioredoxin disulfide + H2O <=> GDP + Thioredoxin (R02019, EC 1.17.4.1). Catalysed by ribonucleoside-diphosphate reductase alpha chain: LVD16_05060; ribonucleoside-diphosphate reductase beta chain: LVD16_05055.
Step 4: dGDP <=> dGTP. ATP + dGDP <=> ADP + dGTP (R01857, EC 2.7.4.6). Catalysed by nucleoside-diphosphate kinase: LVD16_06305.
Step 5: New starting compound: CDP <=> dCDP. dCDP + Thioredoxin disulfide + H2O <=> Thioredoxin + CDP (R02024, EC 1.17.4.1). Catalysed by ribonucleoside-diphosphate reductase alpha chain: LVD16_05060; ribonucleoside-diphosphate reductase beta chain: LVD16_05055.
Step 6: dCDP <=> dCTP. ATP + dCDP <=> ADP + dCTP (R02326, EC 2.7.4.6). Catalysed by nucleoside-diphosphate kinase: LVD16_06305.
Step 7: New starting compound: UDP <=> dUDP. dUDP + Thioredoxin disulfide + H2O <=> Thioredoxin + UDP (R02018, EC 1.17.4.1). Catalysed by ribonucleoside-diphosphate reductase alpha chain: LVD16_05060; ribonucleoside-diphosphate reductase beta chain: LVD16_05055.
Step 8: dUDP <=> dUTP. ATP + dUDP <=> ADP + dUTP (R02331, EC 2.7.4.6). Catalysed by nucleoside-diphosphate kinase: LVD16_06305.

## Reaction sequence 13
Step 1: Oxaloacetate <=> Phosphoenolpyruvate. ATP + Oxaloacetate <=> ADP + Phosphoenolpyruvate + CO2 (R00341, EC 4.1.1.49). Catalysed by phosphoenolpyruvate carboxykinase (ATP): pckA (LVD16_15195), pckA (LVD16_18180).
Step 2: Phosphoenolpyruvate <=> 2-Phospho-D-glycerate. Reaction R00658 (eno), as in step 9 of reaction sequence 7.
Step 3: 2-Phospho-D-glycerate <=> 3-Phospho-D-glycerate. Reaction R01518 (gpmI), as in step 8 of reaction sequence 7.
Step 4: 3-Phospho-D-glycerate <=> 3-Phospho-D-glyceroyl phosphate. Reaction R01512 (LVD16_20550), as in step 7 of reaction sequence 7.
Step 5: 3-Phospho-D-glyceroyl phosphate <=> D-Glyceraldehyde 3-phosphate. Reaction R01061 (gap), as in step 6 of reaction sequence 7.
Step 6: D-Glyceraldehyde 3-phosphate <=> Glycerone phosphate. Reaction R01015 (tpiA), as in step 5 of reaction sequence 7.
Step 7: Glycerone phosphate + D-Glyceraldehyde 3-phosphate <=> D-Fructose 1,6-bisphosphate. Reaction R01068 (fbaA), as in step 4 of reaction sequence 7.
Step 8: D-Fructose 1,6-bisphosphate <=> D-Fructose 6-phosphate. D-Fructose 1,6-bisphosphate + H2O <=> D-Fructose 6-phosphate + Orthophosphate (R00762, EC 3.1.3.11). Catalysed by fructose-1,6-bisphosphatase I: fbp (LVD16_07570).

## Reaction sequence 14
Step 1: Chorismate <=> Anthranilate. Chorismate + Ammonia <=> Anthranilate + Pyruvate + H2O (R00985, EC 4.1.3.27). Catalysed by anthranilate synthase component I: LVD16_22620; anthranilate synthase component II: LVD16_05885, LVD16_22615. Alternatively: Chorismate + L-Glutamine <=> Anthranilate + Pyruvate + L-Glutamate (R00986, EC 4.1.3.27). Catalysed by anthranilate synthase component I: LVD16_22620; anthranilate synthase component II: LVD16_05885, LVD16_22615.
Step 2: Anthranilate <=> N-(5-Phospho-D-ribosyl)anthranilate. N-(5-Phospho-D-ribosyl)anthranilate + Diphosphate <=> Anthranilate + 5-Phospho-alpha-D-ribose 1-diphosphate (R01073, EC 2.4.2.18). Catalysed by anthranilate phosphoribosyltransferase: trpD (LVD16_22610).
Step 3: N-(5-Phospho-D-ribosyl)anthranilate <=> 1-(2-Carboxyphenylamino)-1-deoxy-D-ribulose 5-phosphate (R03509, EC 5.3.1.24). Catalysed by phosphoribosylanthranilate isomerase: LVD16_16140, LVD16_22600.
Step 4: 1-(2-Carboxyphenylamino)-1-deoxy-D-ribulose 5-phosphate <=> Indoleglycerol phosphate. 1-(2-Carboxyphenylamino)-1-deoxy-D-ribulose 5-phosphate <=> Indoleglycerol phosphate + CO2 + H2O (R03508, EC 4.1.1.48). Catalysed by indole-3-glycerol phosphate synthase: trpC (LVD16_22605).
Step 5: Indoleglycerol phosphate <=> L-Tryptophan. L-Serine + Indoleglycerol phosphate <=> L-Tryptophan + D-Glyceraldehyde 3-phosphate + H2O (R02722, EC 4.2.1.20). Catalysed by tryptophan synthase alpha chain: trpA (LVD16_22590); tryptophan synthase beta chain: trpB (LVD16_22595).

## Reaction sequence 15
Step 1: L-Glutamate <=> N-Acetyl-L-glutamate. Acetyl-CoA + L-Glutamate <=> CoA + N-Acetyl-L-glutamate (R00259, EC 2.3.1.1). Catalysed by glutamate N-acetyltransferase / amino-acid N-acetyltransferase: argJ (LVD16_09810).
Step 2: N-Acetyl-L-glutamate <=> N-Acetyl-L-glutamate 5-phosphate. ATP + N-Acetyl-L-glutamate <=> ADP + N-Acetyl-L-glutamate 5-phosphate (R02649, EC 2.7.2.8). Catalysed by acetylglutamate kinase: argB (LVD16_09795), argB (LVD16_10490).
Step 3: N-Acetyl-L-glutamate 5-phosphate <=> N-Acetyl-L-glutamate 5-semialdehyde. N-Acetyl-L-glutamate 5-semialdehyde + Orthophosphate + NADP+ <=> N-Acetyl-L-glutamate 5-phosphate + NADPH + H+ (R03443, EC 1.2.1.38). Catalysed by N-acetyl-gamma-glutamyl-phosphate reductase: argC (LVD16_09805), argC (LVD16_10510).
Step 4: N-Acetyl-L-glutamate 5-semialdehyde <=> N-Acetylornithine. N-Acetylornithine + 2-Oxoglutarate <=> N-Acetyl-L-glutamate 5-semialdehyde + L-Glutamate (R02283, EC 2.6.1.11). Catalysed by acetylornithine/N-succinyldiaminopimelate aminotransferase: LVD16_09800, LVD16_10500, LVD16_19670.
Step 5: N-Acetylornithine <=> L-Ornithine. N-Acetylornithine + H2O <=> Acetate + L-Ornithine (R00669, EC 3.5.1.16). Catalysed by acetylornithine deacetylase: LVD16_10485. Alternatively: N-Acetylornithine + L-Glutamate <=> L-Ornithine + N-Acetyl-L-glutamate (R02282, EC 2.3.1.35). Catalysed by glutamate N-acetyltransferase / amino-acid N-acetyltransferase: argJ.

## Reaction sequence 16
Step 1: Acetyl-CoA + Oxaloacetate <=> Citrate. Reaction R00351 (LVD16_12100), as in step 1 of reaction sequence 4.
Step 2: Citrate <=> cis-Aconitate. Reaction R01325 (LVD16_11240), as in step 2 of reaction sequence 4.
Step 3: cis-Aconitate <=> Isocitrate. Reaction R01900 (LVD16_11240), as in step 2 of reaction sequence 4.
Step 4: Isocitrate <=> Glyoxylate. Isocitrate <=> Succinate + Glyoxylate (R00479, EC 4.1.3.1). Catalysed by isocitrate/methylisocitrate lyase: aceA (LVD16_13535).
Step 5: Acetyl-CoA + Glyoxylate <=> (S)-Malate. (S)-Malate + CoA <=> Acetyl-CoA + H2O + Glyoxylate (R00472, EC 2.3.3.9). Catalysed by malate synthase: aceB (LVD16_13540).
Step 6: (S)-Malate <=> Oxaloacetate. Reaction R00342 (mdh), as in step 10 of reaction sequence 4.

## Reaction sequence 17
Step 1: L-Aspartate <=> 4-Phospho-L-aspartate. Reaction R00480 (LVD16_01315, LVD16_07565, thrA), as in step 1 of reaction sequence 11.
Step 2: 4-Phospho-L-aspartate <=> L-Aspartate 4-semialdehyde. Reaction R02291 (LVD16_04165), as in step 2 of reaction sequence 11.
Step 3: L-Aspartate 4-semialdehyde <=> L-Homoserine. L-Homoserine + NAD+ <=> L-Aspartate 4-semialdehyde + NADH + H+ (R01773, EC 1.1.1.3). Catalysed by homoserine dehydrogenase: LVD16_01475; bifunctional aspartokinase / homoserine dehydrogenase 1: thrA. Alternatively: L-Homoserine + NADP+ <=> L-Aspartate 4-semialdehyde + NADPH + H+ (R01775, EC 1.1.1.3). Catalysed by homoserine dehydrogenase: LVD16_01475; bifunctional aspartokinase / homoserine dehydrogenase 1: thrA.
Step 4: L-Homoserine <=> O-Phospho-L-homoserine. ATP + L-Homoserine <=> ADP + O-Phospho-L-homoserine (R01771, EC 2.7.1.39). Catalysed by homoserine kinase: LVD16_02705.
Step 5: O-Phospho-L-homoserine <=> L-Threonine. O-Phospho-L-homoserine + H2O <=> L-Threonine + Orthophosphate (R01466, EC 4.2.3.1). Catalysed by threonine synthase: thrC (LVD16_02710).

## Reaction sequence 18
Step 1: IMP <=> Xanthosine 5'-phosphate. IMP + NAD+ + H2O <=> Xanthosine 5'-phosphate + NADH + H+ (R01130, EC 1.1.1.205). Catalysed by IMP dehydrogenase: guaB (LVD16_01975).
Step 2: Xanthosine 5'-phosphate <=> GMP. ATP + Xanthosine 5'-phosphate + Ammonia <=> AMP + Diphosphate + GMP (R01230, EC 6.3.5.2). Catalysed by GMP synthase (glutamine-hydrolysing): guaA (LVD16_22800). Alternatively: ATP + Xanthosine 5'-phosphate + L-Glutamine + H2O <=> AMP + Diphosphate + GMP + L-Glutamate (R01231, EC 6.3.5.2). Catalysed by GMP synthase (glutamine-hydrolysing): guaA.
Step 3: GMP <=> GDP. ATP + GMP <=> ADP + GDP (R00332, EC 2.7.4.8). Catalysed by guanylate kinase: gmk (LVD16_06755).
Step 4: GDP <=> GTP. ATP + GDP <=> ADP + GTP (R00330, EC 2.7.4.6). Catalysed by nucleoside-diphosphate kinase: LVD16_06305.

## Reaction sequence 19
Step 1: UMP <=> UDP. ATP + UMP <=> ADP + UDP (R00158, EC 2.7.4.22). Catalysed by uridylate kinase: pyrH (LVD16_06790).
Step 2: UDP <=> UTP. ATP + UDP <=> ADP + UTP (R00156, EC 2.7.4.6). Catalysed by nucleoside-diphosphate kinase: LVD16_06305.
Step 3: UTP <=> CTP. ATP + UTP + Ammonia <=> ADP + Orthophosphate + CTP (R00571, EC 6.3.4.2). Catalysed by CTP synthase: LVD16_19440. Alternatively: ATP + UTP + L-Glutamine + H2O <=> ADP + Orthophosphate + CTP + L-Glutamate (R00573, EC 6.3.4.2). Catalysed by CTP synthase: LVD16_19440.
Step 4: CTP <=> CDP. ATP + CDP <=> ADP + CTP (R00570, EC 2.7.4.6). Catalysed by nucleoside-diphosphate kinase: LVD16_06305.

## Reaction sequence 20
Step 1: Sedoheptulose 7-phosphate <=> D-glycero-beta-D-manno-Heptose 7-phosphate (R05645, EC 5.3.1.28). Catalysed by D-sedoheptulose 7-phosphate isomerase: lpcA (LVD16_26085).
Step 2: D-glycero-beta-D-manno-Heptose 7-phosphate <=> D-glycero-beta-D-manno-Heptose 1,7-bisphosphate. ATP + D-glycero-beta-D-manno-Heptose 7-phosphate <=> ADP + D-glycero-beta-D-manno-Heptose 1,7-bisphosphate (R05646, EC 2.7.1.167). Catalysed by D-glycero-beta-D-manno-heptose-7-phosphate kinase: LVD16_06690.
Step 3: D-glycero-beta-D-manno-Heptose 1,7-bisphosphate <=> D-glycero-beta-D-manno-Heptose 1-phosphate. D-glycero-beta-D-manno-Heptose 1,7-bisphosphate + H2O <=> D-glycero-beta-D-manno-Heptose 1-phosphate + Orthophosphate (R05647, EC 3.1.3.82). Catalysed by D-glycero-D-manno-heptose 1,7-bisphosphate phosphatase: LVD16_10405.
Step 4: D-glycero-beta-D-manno-Heptose 1-phosphate <=> ADP-D-glycero-beta-D-manno-heptose. ATP + D-glycero-beta-D-manno-Heptose 1-phosphate <=> Diphosphate + ADP-D-glycero-beta-D-manno-heptose (R05644, EC 2.7.7.70). Catalysed by D-glycero-beta-D-manno-heptose 1-phosphate adenylyltransferase: rfaE2 (LVD16_06070).
Step 5: ADP-D-glycero-beta-D-manno-heptose <=> ADP-L-glycero-beta-D-manno-heptose (R05176, EC 5.1.3.20). Catalysed by ADP-L-glycero-D-manno-heptose 6-epimerase: rfaD (LVD16_09705).

## Reaction sequence 21
Step 1: L-Histidine <=> Urocanate. L-Histidine <=> Urocanate + Ammonia (R01168, EC 4.3.1.3). Catalysed by histidine ammonia-lyase: LVD16_06880, hutH (LVD16_11405).
Step 2: Urocanate <=> 4-Imidazolone-5-propanoate. 4-Imidazolone-5-propanoate <=> Urocanate + H2O (R02914, EC 4.2.1.49). Catalysed by urocanate hydratase: LVD16_16960.
Step 3: 4-Imidazolone-5-propanoate <=> N-Formimino-L-glutamate. 4-Imidazolone-5-propanoate + H2O <=> N-Formimino-L-glutamate (R02288, EC 3.5.2.7). Catalysed by imidazolonepropionase: hutI (LVD16_11190).
Step 4: N-Formimino-L-glutamate <=> N-Formyl-L-glutamate. N-Formimino-L-glutamate + H2O <=> N-Formyl-L-glutamate + Ammonia (R02286, EC 3.5.3.13). Catalysed by formimidoylglutamate deiminase: hutF (LVD16_02845).
Step 5: N-Formyl-L-glutamate <=> L-Glutamate. N-Formyl-L-glutamate + H2O <=> Formate + L-Glutamate (R00525, EC 3.5.1.68). Catalysed by N-formylglutamate deformylase: LVD16_02850.

## Reaction sequence 22
Step 1: L-Valine <=> 3-Methyl-2-oxobutanoic acid. Reaction R01214 (LVD16_04340, LVD16_07430, LVD16_07775, LVD16_08970), as in step 5 of reaction sequence 5.
Step 2: 3-Methyl-2-oxobutanoic acid <=> 2-Dehydropantoate. 5,10-Methylenetetrahydrofolate + 3-Methyl-2-oxobutanoic acid + H2O <=> Tetrahydrofolate + 2-Dehydropantoate (R01226, EC 2.1.2.11). Catalysed by 3-methyl-2-oxobutanoate hydroxymethyltransferase: panB (LVD16_01020).
Step 3: 2-Dehydropantoate <=> (R)-Pantoate. (R)-Pantoate + NADP+ <=> 2-Dehydropantoate + NADPH + H+ (R02472, EC 1.1.1.169). Catalysed by 2-dehydropantoate 2-reductase: LVD16_19045.
Step 4: New starting compound: L-Aspartate <=> beta-Alanine. L-Aspartate <=> beta-Alanine + CO2 (R00489, EC 4.1.1.11). Catalysed by aspartate 1-decarboxylase: LVD16_06060.
Step 5: (R)-Pantoate + beta-Alanine <=> Pantothenate. ATP + (R)-Pantoate + beta-Alanine <=> AMP + Diphosphate + Pantothenate (R02473, EC 6.3.2.1). Catalysed by pantoate--beta-alanine ligase: panC (LVD16_06055).

## Reaction sequence 23
Step 1: Pantothenate <=> D-4'-Phosphopantothenate. ATP + Pantothenate <=> ADP + D-4'-Phosphopantothenate (R03018, EC 2.7.1.33). Catalysed by type III pantothenate kinase: LVD16_01365, LVD16_02950.
Step 2: D-4'-Phosphopantothenate <=> (R)-4'-Phosphopantothenoyl-L-cysteine. CTP + D-4'-Phosphopantothenate + L-Cysteine <=> CMP + Diphosphate + (R)-4'-Phosphopantothenoyl-L-cysteine (R04231, EC 6.3.2.5). Catalysed by phosphopantothenoylcysteine decarboxylase / phosphopantothenate---cysteine ligase: coaBC (LVD16_26735).
Step 3: (R)-4'-Phosphopantothenoyl-L-cysteine <=> Pantetheine 4'-phosphate. (R)-4'-Phosphopantothenoyl-L-cysteine <=> Pantetheine 4'-phosphate + CO2 (R03269, EC 4.1.1.36). Catalysed by phosphopantothenoylcysteine decarboxylase / phosphopantothenate---cysteine ligase: coaBC.
Step 4: Pantetheine 4'-phosphate <=> Dephospho-CoA. ATP + Pantetheine 4'-phosphate <=> Diphosphate + Dephospho-CoA (R03035, EC 2.7.7.3). Catalysed by pantetheine-phosphate adenylyltransferase: coaD (LVD16_08455).
Step 5: Dephospho-CoA <=> CoA. ATP + Dephospho-CoA <=> ADP + CoA (R00130, EC 2.7.1.24). Catalysed by dephospho-CoA kinase: coaE (LVD16_03995).

## Reaction sequence 24
Step 1: Pimeloyl-[acyl-carrier protein] <=> 8-Amino-7-oxononanoate. Pimeloyl-[acyl-carrier protein] + L-Alanine <=> 8-Amino-7-oxononanoate + Acyl-carrier protein + CO2 (R10124, EC 2.3.1.47). Catalysed by 8-amino-7-oxononanoate synthase: LVD16_24775.
Step 2: New starting compound: Pimeloyl-CoA <=> 8-Amino-7-oxononanoate. Pimeloyl-CoA + L-Alanine <=> 8-Amino-7-oxononanoate + CoA + CO2 (R03210, EC 2.3.1.47). Catalysed by 8-amino-7-oxononanoate synthase: LVD16_24775.
Step 3: 8-Amino-7-oxononanoate <=> 7,8-Diaminononanoate. S-Adenosyl-L-methionine + 8-Amino-7-oxononanoate <=> S-Adenosyl-4-methylthio-2-oxobutanoate + 7,8-Diaminononanoate (R03231, EC 2.6.1.62). Catalysed by adenosylmethionine---8-amino-7-oxononanoate aminotransferase: bioA (LVD16_24785).
Step 4: 7,8-Diaminononanoate <=> Dethiobiotin. ATP + 7,8-Diaminononanoate + CO2 <=> ADP + Orthophosphate + Dethiobiotin (R03182, EC 6.3.3.3). Catalysed by dethiobiotin synthetase: bioD (LVD16_24780).
Step 5: Dethiobiotin <=> Biotin. Dethiobiotin + Sulfur donor + 2 S-Adenosyl-L-methionine + 2 e- + 2 H+ <=> Biotin + 2 L-Methionine + 2 5'-Deoxyadenosine (R01078, EC 2.8.1.6). Catalysed by biotin synthase: bioB (LVD16_24865).

## Reaction sequence 25
Step 1: D-Galacturonate <=> D-Tagaturonate (R01983, EC 5.3.1.12). Catalysed by glucuronate isomerase: uxaC (LVD16_09195).
Step 2: D-Tagaturonate <=> D-Altronate. D-Altronate + NAD+ <=> D-Tagaturonate + NADH + H+ (R02555, EC 1.1.1.58). Catalysed by tagaturonate reductase: LVD16_09200.
Step 3: D-Altronate <=> 2-Dehydro-3-deoxy-D-gluconate. D-Altronate <=> 2-Dehydro-3-deoxy-D-gluconate + H2O (R01540, EC 4.2.1.7). Catalysed by altronate hydrolase: LVD16_09345.
Step 4: 2-Dehydro-3-deoxy-D-gluconate <=> 2-Dehydro-3-deoxy-6-phospho-D-gluconate. ATP + 2-Dehydro-3-deoxy-D-gluconate <=> ADP + 2-Dehydro-3-deoxy-6-phospho-D-gluconate (R01541, EC 2.7.1.45). Catalysed by 2-dehydro-3-deoxygluconokinase: LVD16_09190.
Step 5: 2-Dehydro-3-deoxy-6-phospho-D-gluconate <=> Pyruvate + D-Glyceraldehyde 3-phosphate. 2-Dehydro-3-deoxy-6-phospho-D-gluconate <=> D-Glyceraldehyde 3-phosphate + Pyruvate (R05605, EC 4.1.2.14). Catalysed by 2-dehydro-3-deoxyphosphogluconate aldolase / (4S)-4-hydroxy-2-oxoglutarate aldolase: LVD16_09185.

## Reaction sequence 26
Step 1: GTP <=> (8S)-3',8-Cyclo-7,8-dihydroguanosine 5'-triphosphate. GTP + S-Adenosyl-L-methionine + Reduced acceptor <=> (8S)-3',8-Cyclo-7,8-dihydroguanosine 5'-triphosphate + 5'-Deoxyadenosine + L-Methionine + Acceptor (R09394, EC 4.1.99.22). Catalysed by GTP 3',8-cyclase: moaA (LVD16_11310).
Step 2: (8S)-3',8-Cyclo-7,8-dihydroguanosine 5'-triphosphate <=> Precursor Z. (8S)-3',8-Cyclo-7,8-dihydroguanosine 5'-triphosphate + H2O <=> Precursor Z + Diphosphate (R11372, EC 4.6.1.17). Catalysed by cyclic pyranopterin monophosphate synthase: LVD16_11350, moaC (LVD16_11355).
Step 3: Precursor Z <=> Molybdopterin. Precursor Z + 2 Thiocarboxy-[sulfur-carrier protein] <=> Molybdopterin + 2 Sulfur-carrier protein (R09395, EC 2.8.1.12). Catalysed by molybdopterin synthase catalytic subunit: LVD16_11325.
Step 4: Molybdopterin <=> Adenylated molybdopterin. ATP + Molybdopterin <=> Diphosphate + Adenylated molybdopterin (R09726, EC 2.7.7.75). Catalysed by molybdopterin adenylyltransferase: mog (LVD16_21560).
Step 5: Adenylated molybdopterin <=> Molybdoenzyme molybdenum cofactor. Adenylated molybdopterin + Molybdate <=> Molybdoenzyme molybdenum cofactor + AMP + H2O (R09735, EC 2.10.1.1). Catalysed by molybdopterin molybdotransferase: LVD16_11360.

## Reaction sequence 27
Step 1: IMP <=> N6-(1,2-Dicarboxyethyl)-AMP. GTP + IMP + L-Aspartate <=> GDP + Orthophosphate + N6-(1,2-Dicarboxyethyl)-AMP (R01135, EC 6.3.4.4). Catalysed by adenylosuccinate synthase: LVD16_24825.
Step 2: N6-(1,2-Dicarboxyethyl)-AMP <=> AMP. N6-(1,2-Dicarboxyethyl)-AMP <=> Fumarate + AMP (R01083, EC 4.3.2.2). Catalysed by adenylosuccinate lyase: purB.
Step 3: AMP <=> ADP. ATP + AMP <=> 2 ADP (R00127, EC 2.7.4.3). Catalysed by adenylate kinase: LVD16_01225.
Step 4: ADP <=> ATP. ATP + NDP <=> ADP + Nucleoside triphosphate (R00331, EC 2.7.4.6). Catalysed by nucleoside-diphosphate kinase: LVD16_06305.

## Reaction sequence 28
Step 1: D-Ribulose 5-phosphate <=> D-Arabinose 5-phosphate. D-Arabinose 5-phosphate <=> D-Ribulose 5-phosphate (R01530, EC 5.3.1.13). Catalysed by arabinose-5-phosphate isomerase: LVD16_01160.
Step 2: D-Arabinose 5-phosphate <=> 3-Deoxy-D-manno-octulosonate 8-phosphate. 3-Deoxy-D-manno-octulosonate 8-phosphate + Orthophosphate <=> Phosphoenolpyruvate + D-Arabinose 5-phosphate + H2O (R03254, EC 2.5.1.55). Catalysed by 2-dehydro-3-deoxyphosphooctonate aldolase (KDO 8-P synthase): kdsA (LVD16_11610).
Step 3: 3-Deoxy-D-manno-octulosonate 8-phosphate <=> 3-Deoxy-D-manno-octulosonate. 3-Deoxy-D-manno-octulosonate 8-phosphate + H2O <=> 3-Deoxy-D-manno-octulosonate + Orthophosphate (R03350, EC 3.1.3.45). Catalysed by 3-deoxy-D-manno-octulosonate 8-phosphate phosphatase (KDO 8-P phosphatase): LVD16_11605.
Step 4: 3-Deoxy-D-manno-octulosonate <=> CMP-3-deoxy-D-manno-octulosonate. CTP + 3-Deoxy-D-manno-octulosonate <=> Diphosphate + CMP-3-deoxy-D-manno-octulosonate (R03351, EC 2.7.7.38). Catalysed by 3-deoxy-manno-octulosonate cytidylyltransferase (CMP-KDO synthetase): kdsB (LVD16_08420).

## Reaction sequence 29
Step 1: Tetrahydrofolate <=> 5,10-Methylenetetrahydrofolate. 5,10-Methylenetetrahydrofolate + Glycine + H2O <=> Tetrahydrofolate + L-Serine (R00945, EC 2.1.2.1). Catalysed by glycine hydroxymethyltransferase: LVD16_05860.
Step 2: 5,10-Methylenetetrahydrofolate <=> 5,10-Methenyltetrahydrofolate. 5,10-Methylenetetrahydrofolate + NADP+ <=> 5,10-Methenyltetrahydrofolate + NADPH (R01220, EC 1.5.1.5). Catalysed by methylenetetrahydrofolate dehydrogenase (NADP+) / methenyltetrahydrofolate cyclohydrolase: LVD16_09620.
Step 3: 5,10-Methenyltetrahydrofolate <=> 10-Formyltetrahydrofolate. 5,10-Methenyltetrahydrofolate + H2O <=> 10-Formyltetrahydrofolate + H+ (R01655, EC 3.5.4.9). Catalysed by methylenetetrahydrofolate dehydrogenase (NADP+) / methenyltetrahydrofolate cyclohydrolase: LVD16_09620.
Step 4: 10-Formyltetrahydrofolate <=> Tetrahydrofolate. Tetrahydrofolate + Formate + ATP <=> ADP + Orthophosphate + 10-Formyltetrahydrofolate (R00943, EC 6.3.4.3). Catalysed by formate--tetrahydrofolate ligase: LVD16_21000.

## Reaction sequence 30
Step 1: Glycine + Lipoylprotein <=> [Protein]-S8-aminomethyldihydrolipoyllysine + CO2 (R03425, EC 1.4.4.2). Catalysed by glycine cleavage system P protein (glycine dehydrogenase): gcvP (LVD16_01575).
Step 2: [Protein]-S8-aminomethyldihydrolipoyllysine + Tetrahydrofolate <=> Dihydrolipoylprotein + 5,10-Methylenetetrahydrofolate + Ammonia (R04125, EC 2.1.2.10). Catalysed by glycine cleavage system T protein (aminomethyltransferase): gcvT (LVD16_07310).
Step 3: Dihydrolipoylprotein <=> Lipoylprotein. Dihydrolipoylprotein + NAD+ <=> Lipoylprotein + NADH + H+ (R03815, EC 1.8.1.4). Catalysed by dihydrolipoyl dehydrogenase: lpdA, LVD16_22550.
Step 4: From the substrate of step 2: Glycine + Tetrahydrofolate <=> Ammonia + 5,10-Methylenetetrahydrofolate. Glycine + Tetrahydrofolate + NAD+ <=> 5,10-Methylenetetrahydrofolate + Ammonia + CO2 + NADH + H+ (R01221, EC 1.4.1.27). Catalysed by glycine cleavage system P protein (glycine dehydrogenase): gcvP; dihydrolipoyl dehydrogenase: lpdA, LVD16_22550; glycine cleavage system T protein (aminomethyltransferase): gcvT; glycine cleavage system H protein: gcvH (LVD16_00830).

## Reaction sequence 31
Step 1: D-Galactose <=> alpha-D-Galactose (R10619, EC 5.1.3.3). Catalysed by aldose 1-epimerase: LVD16_09435, LVD16_26935.
Step 2: alpha-D-Galactose <=> alpha-D-Galactose 1-phosphate. ATP + alpha-D-Galactose <=> ADP + alpha-D-Galactose 1-phosphate (R01092, EC 2.7.1.6). Catalysed by galactokinase: galK (LVD16_24360).
Step 3: alpha-D-Galactose 1-phosphate + UDP-glucose <=> UDP-alpha-D-galactose + D-Glucose 1-phosphate. UDP-glucose + alpha-D-Galactose 1-phosphate <=> D-Glucose 1-phosphate + UDP-alpha-D-galactose (R00955, EC 2.7.7.12). Catalysed by UDPglucose--hexose-1-phosphate uridylyltransferase: LVD16_26525.
Step 4: UDP-alpha-D-galactose <=> UDP-glucose. UDP-glucose <=> UDP-alpha-D-galactose (R00291, EC 5.1.3.2). Catalysed by UDP-glucose 4-epimerase: galE (LVD16_05300).

## Reaction sequence 32
Step 1: 3-Methyl-2-oxobutanoic acid + Acetyl-CoA <=> alpha-Isopropylmalate. alpha-Isopropylmalate + CoA <=> Acetyl-CoA + 3-Methyl-2-oxobutanoic acid + H2O (R01213, EC 2.3.3.13). Catalysed by 2-isopropylmalate synthase: LVD16_08950.
Step 2: alpha-Isopropylmalate => (2R,3S)-3-Isopropylmalate. alpha-Isopropylmalate <=> 2-Isopropylmaleate + H2O (R03968, EC 4.2.1.33). Catalysed by 3-isopropylmalate/(R)-2-methylmalate dehydratase large subunit: leuC (LVD16_08955); 3-isopropylmalate/(R)-2-methylmalate dehydratase small subunit: leuD (LVD16_08960). Then: (2R,3S)-3-Isopropylmalate <=> 2-Isopropylmaleate + H2O (R04001, EC 4.2.1.33). Catalysed by 3-isopropylmalate/(R)-2-methylmalate dehydratase large subunit: leuC; 3-isopropylmalate/(R)-2-methylmalate dehydratase small subunit: leuD.

The pathway described above: Metabolic pathways - Fulvivirga ligni
KEGG pathway flw01100
